# Metabolic pathways - Pedobacter cryoconitis (part 2 of 7)
KEGG pathway pcm01100
Organism: Pedobacter cryoconitis (Prokaryotes > Bacteria > Bacteroidota > Pedobacter)
The steps and any description are KEGG's general ones. This genome's genes are matched to them by orthology.

## Glycolysis (Embden-Meyerhof pathway), glucose => pyruvate (module M00001, complete in this genome)
(10) Phosphoenolpyruvate <=> Pyruvate. ATP + Pyruvate <=> ADP + Phosphoenolpyruvate (R00200, EC 2.7.1.40). Catalysed by pyruvate kinase: AY601_4327.

## Cobalamin biosynthesis, cobyrinate a,c-diamide => cobalamin (module M00122, complete in this genome)
(1) Cob(II)yrinate a,c diamide <=> Adenosyl cobyrinate a,c diamide. 2 ATP + 2 Cob(II)yrinate a,c diamide + [Reduced NADPH---hemoprotein reductase] <=> 2 Triphosphate + 2 Adenosyl cobyrinate a,c diamide + [Oxidized NADPH---hemoprotein reductase] (R12184, EC 2.5.1.17). Catalysed by cob(I)alamin adenosyltransferase: AY601_0644, AY601_0793.
(2) Adenosyl cobyrinate a,c diamide <=> Adenosyl cobyrinate hexaamide. Adenosyl cobyrinate a,c diamide + 4 L-Glutamine + 4 ATP + 4 H2O <=> Adenosyl cobyrinate hexaamide + 4 L-Glutamate + 4 Orthophosphate + 4 ADP (R05225, EC 6.3.5.10). Catalysed by adenosylcobyric acid synthase: AY601_0784.
(3) Adenosyl cobyrinate hexaamide <=> Adenosyl cobinamide. ATP + Adenosyl cobyrinate hexaamide + (R)-1-Aminopropan-2-ol <=> ADP + Orthophosphate + Adenosyl cobinamide (R07302, EC 6.3.1.10). Catalysed by adenosylcobinamide-phosphate synthase: AY601_0786.
(4) Adenosyl cobinamide <=> Adenosyl cobinamide phosphate. Adenosyl cobinamide + ATP <=> Adenosyl cobinamide phosphate + ADP (R05221, EC 2.7.1.156). Catalysed by adenosylcobinamide kinase / adenosylcobinamide-phosphate guanylyltransferase: AY601_0794. Alternatively: Adenosyl cobinamide + GTP <=> Adenosyl cobinamide phosphate + GDP (R06558, EC 2.7.1.156). Catalysed by adenosylcobinamide kinase / adenosylcobinamide-phosphate guanylyltransferase: AY601_0794.
* Alternative to steps 3-4: Adenosyl cobyrinate hexaamide <=> Adenosyl cobinamide phosphate. Adenosyl cobyrinate hexaamide + D-1-Aminopropan-2-ol O-phosphate + ATP <=> Adenosyl cobinamide phosphate + ADP + Orthophosphate (R06529, EC 6.3.1.10). Catalysed by adenosylcobinamide-phosphate synthase: AY601_0786.
(5) Adenosyl cobinamide phosphate <=> Adenosine-GDP-cobinamide. Adenosyl cobinamide phosphate + GTP <=> Adenosine-GDP-cobinamide + Diphosphate (R05222, EC 2.7.7.62). Catalysed by adenosylcobinamide kinase / adenosylcobinamide-phosphate guanylyltransferase: AY601_0794.
(6) New starting compound: Dimethylbenzimidazole <=> N1-(5-Phospho-alpha-D-ribosyl)-5,6-dimethylbenzimidazole. Nicotinate D-ribonucleotide + Dimethylbenzimidazole <=> Nicotinate + N1-(5-Phospho-alpha-D-ribosyl)-5,6-dimethylbenzimidazole + H+ (R04148, EC 2.4.2.21). Catalysed by nicotinate-nucleotide--dimethylbenzimidazole phosphoribosyltransferase: AY601_0795.
(7) N1-(5-Phospho-alpha-D-ribosyl)-5,6-dimethylbenzimidazole <=> alpha-Ribazole. N1-(5-Phospho-alpha-D-ribosyl)-5,6-dimethylbenzimidazole + H2O <=> alpha-Ribazole + Orthophosphate (R04594, EC 3.1.3.73). Catalysed by alpha-ribazole phosphatase: AY601_0797.
(8) Adenosine-GDP-cobinamide + alpha-Ribazole <=> Cobamide coenzyme. Cobamide coenzyme + GMP <=> Adenosine-GDP-cobinamide + alpha-Ribazole (R05223, EC 2.7.8.26). Catalysed by adenosylcobinamide-GDP ribazoletransferase: AY601_0796.

## C5 isoprenoid biosynthesis, non-mevalonate pathway (module M00096, complete in this genome)
(1) D-Glyceraldehyde 3-phosphate + Pyruvate <=> 1-Deoxy-D-xylulose 5-phosphate. Pyruvate + D-Glyceraldehyde 3-phosphate <=> 1-Deoxy-D-xylulose 5-phosphate + CO2 (R05636, EC 2.2.1.7). Catalysed by 1-deoxy-D-xylulose-5-phosphate synthase: AY601_4576.
(2) 1-Deoxy-D-xylulose 5-phosphate <=> 2-C-Methyl-D-erythritol 4-phosphate. 2-C-Methyl-D-erythritol 4-phosphate + NADP+ <=> 1-Deoxy-D-xylulose 5-phosphate + NADPH + H+ (R05688, EC 1.1.1.267). Catalysed by 1-deoxy-D-xylulose-5-phosphate reductoisomerase: AY601_0137.
(3) 2-C-Methyl-D-erythritol 4-phosphate <=> 4-(Cytidine 5'-diphospho)-2-C-methyl-D-erythritol. 2-C-Methyl-D-erythritol 4-phosphate + CTP <=> 4-(Cytidine 5'-diphospho)-2-C-methyl-D-erythritol + Diphosphate (R05633, EC 2.7.7.60). Catalysed by 2-C-methyl-D-erythritol 4-phosphate cytidylyltransferase: AY601_0647.
(4) 4-(Cytidine 5'-diphospho)-2-C-methyl-D-erythritol <=> 2-Phospho-4-(cytidine 5'-diphospho)-2-C-methyl-D-erythritol. 4-(Cytidine 5'-diphospho)-2-C-methyl-D-erythritol + ATP <=> 2-Phospho-4-(cytidine 5'-diphospho)-2-C-methyl-D-erythritol + ADP (R05634, EC 2.7.1.148). Catalysed by 4-diphosphocytidyl-2-C-methyl-D-erythritol kinase: AY601_3070.
(5) 2-Phospho-4-(cytidine 5'-diphospho)-2-C-methyl-D-erythritol <=> 2-C-Methyl-D-erythritol 2,4-cyclodiphosphate. 2-Phospho-4-(cytidine 5'-diphospho)-2-C-methyl-D-erythritol <=> 2-C-Methyl-D-erythritol 2,4-cyclodiphosphate + CMP (R05637, EC 4.6.1.12). Catalysed by 2-C-methyl-D-erythritol 2,4-cyclodiphosphate synthase: AY601_4466.
(6) 2-C-Methyl-D-erythritol 2,4-cyclodiphosphate <=> 1-Hydroxy-2-methyl-2-butenyl 4-diphosphate. 2-C-Methyl-D-erythritol 2,4-cyclodiphosphate + 2 Reduced ferredoxin <=> 1-Hydroxy-2-methyl-2-butenyl 4-diphosphate + H2O + 2 Oxidized ferredoxin (R08689, EC 1.17.7.1). Catalysed by (E)-4-hydroxy-3-methylbut-2-enyl-diphosphate synthase: AY601_4986. Alternatively: 1-Hydroxy-2-methyl-2-butenyl 4-diphosphate + H2O + Oxidized flavodoxin <=> 2-C-Methyl-D-erythritol 2,4-cyclodiphosphate + Reduced flavodoxin (R10859, EC 1.17.7.3). Catalysed by (E)-4-hydroxy-3-methylbut-2-enyl-diphosphate synthase: AY601_4986.
(7) 1-Hydroxy-2-methyl-2-butenyl 4-diphosphate <=> Isopentenyl diphosphate. 1-Hydroxy-2-methyl-2-butenyl 4-diphosphate + 2 Reduced ferredoxin + 2 H+ <=> Isopentenyl diphosphate + 2 Oxidized ferredoxin + H2O (R05884, EC 1.17.7.4). Catalysed by 4-hydroxy-3-methylbut-2-en-1-yl diphosphate reductase: AY601_5075.
(8) Isopentenyl diphosphate <=> Dimethylallyl diphosphate (R01123, EC 5.3.3.2). Catalysed by isopentenyl-diphosphate Delta-isomerase: AY601_1639.

## Riboflavin biosynthesis, plants and bacteria, GTP => riboflavin/FMN/FAD (module M00125, complete in this genome)
(1) GTP <=> 2,5-Diamino-6-(5-phospho-D-ribosylamino)pyrimidin-4(3H)-one. GTP + 4 H2O <=> Formate + 2,5-Diamino-6-(5-phospho-D-ribosylamino)pyrimidin-4(3H)-one + 2 Orthophosphate (R00425, EC 3.5.4.25). Catalysed by 3,4-dihydroxy 2-butanone 4-phosphate synthase / GTP cyclohydrolase II: AY601_4838.
(2) 2,5-Diamino-6-(5-phospho-D-ribosylamino)pyrimidin-4(3H)-one <=> 5-Amino-6-(5'-phosphoribosylamino)uracil. 2,5-Diamino-6-(5-phospho-D-ribosylamino)pyrimidin-4(3H)-one + H2O <=> 5-Amino-6-(5'-phosphoribosylamino)uracil + Ammonia (R03459, EC 3.5.4.26). Catalysed by diaminohydroxyphosphoribosylaminopyrimidine deaminase / 5-amino-6-(5-phosphoribosylamino)uracil reductase: AY601_1421.
(3) 5-Amino-6-(5'-phosphoribosylamino)uracil <=> 5-Amino-6-(5'-phospho-D-ribitylamino)uracil. 5-Amino-6-(5'-phospho-D-ribitylamino)uracil + NADP+ <=> 5-Amino-6-(5'-phosphoribosylamino)uracil + NADPH + H+ (R03458, EC 1.1.1.193). Catalysed by diaminohydroxyphosphoribosylaminopyrimidine deaminase / 5-amino-6-(5-phosphoribosylamino)uracil reductase: AY601_1421.
(4) 5-Amino-6-(5'-phospho-D-ribitylamino)uracil <=> 5-Amino-6-(1-D-ribitylamino)uracil. Reaction R07280. No gene is listed for this step.
(5) New starting compound: D-Ribulose 5-phosphate <=> L-3,4-Dihydroxybutan-2-one 4-phosphate. D-Ribulose 5-phosphate <=> L-3,4-Dihydroxybutan-2-one 4-phosphate + Formate (R07281, EC 4.1.99.12). Catalysed by 3,4-dihydroxy 2-butanone 4-phosphate synthase: AY601_3168; 3,4-dihydroxy 2-butanone 4-phosphate synthase / GTP cyclohydrolase II: AY601_4838.
(6) 5-Amino-6-(1-D-ribitylamino)uracil + L-3,4-Dihydroxybutan-2-one 4-phosphate <=> 6,7-Dimethyl-8-(D-ribityl)lumazine. 5-Amino-6-(1-D-ribitylamino)uracil + L-3,4-Dihydroxybutan-2-one 4-phosphate <=> 6,7-Dimethyl-8-(D-ribityl)lumazine + 2 H2O + Orthophosphate (R04457, EC 2.5.1.78). Catalysed by 6,7-dimethyl-8-ribityllumazine synthase: AY601_3680.
(7) 6,7-Dimethyl-8-(D-ribityl)lumazine <=> Riboflavin. 2 6,7-Dimethyl-8-(D-ribityl)lumazine <=> Riboflavin + 5-Amino-6-(1-D-ribitylamino)uracil (R00066, EC 2.5.1.9). Catalysed by riboflavin synthase: AY601_0059.
(8) Riboflavin <=> FMN. ATP + Riboflavin <=> ADP + FMN (R00549, EC 2.7.1.26). Catalysed by riboflavin kinase / FMN adenylyltransferase: AY601_4853.
(9) FMN <=> FAD. ATP + FMN <=> Diphosphate + FAD (R00161, EC 2.7.7.2). Catalysed by riboflavin kinase / FMN adenylyltransferase: AY601_4853.

## Deoxyribonucleotide biosynthesis, ADP/GDP/CDP/UDP => dATP/dGTP/dCTP/dUTP (module M00053, complete in this genome)
(1) ADP <=> dADP. dADP + Thioredoxin disulfide + H2O <=> Thioredoxin + ADP (R02017, EC 1.17.4.1). Catalysed by ribonucleoside-diphosphate reductase alpha chain: AY601_1683, AY601_3554; ribonucleoside-diphosphate reductase beta chain: AY601_1682, AY601_3555.
(2) dADP <=> dATP. ATP + dADP <=> ADP + dATP (R01137, EC 2.7.4.6). Catalysed by nucleoside-diphosphate kinase: AY601_3673.
(3) New starting compound: GDP <=> dGDP. dGDP + Thioredoxin disulfide + H2O <=> GDP + Thioredoxin (R02019, EC 1.17.4.1). Catalysed by ribonucleoside-diphosphate reductase alpha chain: AY601_1683, AY601_3554; ribonucleoside-diphosphate reductase beta chain: AY601_1682, AY601_3555.
(4) dGDP <=> dGTP. ATP + dGDP <=> ADP + dGTP (R01857, EC 2.7.4.6). Catalysed by nucleoside-diphosphate kinase: AY601_3673.
(5) New starting compound: CDP <=> dCDP. dCDP + Thioredoxin disulfide + H2O <=> Thioredoxin + CDP (R02024, EC 1.17.4.1). Catalysed by ribonucleoside-diphosphate reductase alpha chain: AY601_1683, AY601_3554; ribonucleoside-diphosphate reductase beta chain: AY601_1682, AY601_3555.
(6) dCDP <=> dCTP. ATP + dCDP <=> ADP + dCTP (R02326, EC 2.7.4.6). Catalysed by nucleoside-diphosphate kinase: AY601_3673.
(7) New starting compound: UDP <=> dUDP. dUDP + Thioredoxin disulfide + H2O <=> Thioredoxin + UDP (R02018, EC 1.17.4.1). Catalysed by ribonucleoside-diphosphate reductase alpha chain: AY601_1683, AY601_3554; ribonucleoside-diphosphate reductase beta chain: AY601_1682, AY601_3555.
(8) dUDP <=> dUTP. ATP + dUDP <=> ADP + dUTP (R02331, EC 2.7.4.6). Catalysed by nucleoside-diphosphate kinase: AY601_3673.

## Gluconeogenesis, oxaloacetate => fructose-6P (module M00003, complete in this genome)
(1) Oxaloacetate <=> Phosphoenolpyruvate. ATP + Oxaloacetate <=> ADP + Phosphoenolpyruvate + CO2 (R00341, EC 4.1.1.49). Catalysed by phosphoenolpyruvate carboxykinase (ATP): AY601_4434.
(2) Phosphoenolpyruvate <=> 2-Phospho-D-glycerate. Reaction R00658 (AY601_3546), as in step 9 of module M00001.
(3) 2-Phospho-D-glycerate <=> 3-Phospho-D-glycerate. Reaction R01518 (AY601_2436, AY601_3291), as in step 8 of module M00001.
(4) 3-Phospho-D-glycerate <=> 3-Phospho-D-glyceroyl phosphate. Reaction R01512 (AY601_0021), as in step 7 of module M00001.
(5) 3-Phospho-D-glyceroyl phosphate <=> D-Glyceraldehyde 3-phosphate. Reaction R01061 (AY601_0019, AY601_0052, AY601_0330), as in step 6 of module M00001.
(6) D-Glyceraldehyde 3-phosphate <=> Glycerone phosphate. Reaction R01015 (AY601_2545), as in step 5 of module M00001.
(7) Glycerone phosphate + D-Glyceraldehyde 3-phosphate <=> D-Fructose 1,6-bisphosphate. Reaction R01068 (AY601_2586, AY601_3077), as in step 4 of module M00001.
(8) D-Fructose 1,6-bisphosphate <=> D-Fructose 6-phosphate. D-Fructose 1,6-bisphosphate + H2O <=> D-Fructose 6-phosphate + Orthophosphate (R00762, EC 3.1.3.11). Catalysed by fructose-1,6-bisphosphatase I: AY601_0351.

## Tryptophan biosynthesis, chorismate => tryptophan (module M00023, complete in this genome)
(1) Chorismate <=> Anthranilate. Chorismate + Ammonia <=> Anthranilate + Pyruvate + H2O (R00985, EC 4.1.3.27). Catalysed by anthranilate synthase component I: AY601_4353; anthranilate synthase component II: AY601_4354. Alternatively: Chorismate + L-Glutamine <=> Anthranilate + Pyruvate + L-Glutamate (R00986, EC 4.1.3.27). Catalysed by anthranilate synthase component I: AY601_4353; anthranilate synthase component II: AY601_4354.
(2) Anthranilate <=> N-(5-Phospho-D-ribosyl)anthranilate. N-(5-Phospho-D-ribosyl)anthranilate + Diphosphate <=> Anthranilate + 5-Phospho-alpha-D-ribose 1-diphosphate (R01073, EC 2.4.2.18). Catalysed by anthranilate phosphoribosyltransferase: AY601_0315.
(3) N-(5-Phospho-D-ribosyl)anthranilate <=> 1-(2-Carboxyphenylamino)-1-deoxy-D-ribulose 5-phosphate (R03509, EC 5.3.1.24). Catalysed by phosphoribosylanthranilate isomerase: AY601_0316.
(4) 1-(2-Carboxyphenylamino)-1-deoxy-D-ribulose 5-phosphate <=> Indoleglycerol phosphate. 1-(2-Carboxyphenylamino)-1-deoxy-D-ribulose 5-phosphate <=> Indoleglycerol phosphate + CO2 + H2O (R03508, EC 4.1.1.48). Catalysed by indole-3-glycerol phosphate synthase: AY601_4355.
(5) Indoleglycerol phosphate <=> L-Tryptophan. L-Serine + Indoleglycerol phosphate <=> L-Tryptophan + D-Glyceraldehyde 3-phosphate + H2O (R02722, EC 4.2.1.20). Catalysed by tryptophan synthase alpha chain: AY601_0318; tryptophan synthase beta chain: AY601_0317.

## Threonine biosynthesis, aspartate => homoserine => threonine (module M00018, complete in this genome)
(1) L-Aspartate <=> 4-Phospho-L-aspartate. ATP + L-Aspartate <=> ADP + 4-Phospho-L-aspartate (R00480, EC 2.7.2.4). Catalysed by aspartate kinase: AY601_0368, AY601_2185, AY601_2269; bifunctional aspartokinase / homoserine dehydrogenase 1: AY601_4632.
(2) 4-Phospho-L-aspartate <=> L-Aspartate 4-semialdehyde. L-Aspartate 4-semialdehyde + Orthophosphate + NADP+ <=> 4-Phospho-L-aspartate + NADPH + H+ (R02291, EC 1.2.1.11). Catalysed by aspartate-semialdehyde dehydrogenase: AY601_4779.
(3) L-Aspartate 4-semialdehyde <=> L-Homoserine. L-Homoserine + NAD+ <=> L-Aspartate 4-semialdehyde + NADH + H+ (R01773, EC 1.1.1.3). Catalysed by homoserine dehydrogenase: AY601_1033, AY601_1713; bifunctional aspartokinase / homoserine dehydrogenase 1: AY601_4632. Alternatively: L-Homoserine + NADP+ <=> L-Aspartate 4-semialdehyde + NADPH + H+ (R01775, EC 1.1.1.3). Catalysed by homoserine dehydrogenase: AY601_1033, AY601_1713; bifunctional aspartokinase / homoserine dehydrogenase 1: AY601_4632.
(4) L-Homoserine <=> O-Phospho-L-homoserine. ATP + L-Homoserine <=> ADP + O-Phospho-L-homoserine (R01771, EC 2.7.1.39). Catalysed by homoserine kinase: AY601_4633.
(5) O-Phospho-L-homoserine <=> L-Threonine. O-Phospho-L-homoserine + H2O <=> L-Threonine + Orthophosphate (R01466, EC 4.2.3.1). Catalysed by threonine synthase: AY601_4634.

## Lycopene biosynthesis, geranylgeranyl-PP => lycopene (module M00097, complete in this genome)
(1) Geranylgeranyl diphosphate <=> Prephytoene diphosphate. 2 Geranylgeranyl diphosphate <=> Diphosphate + Prephytoene diphosphate (R02065, EC 2.5.1.32). Catalysed by 15-cis-phytoene synthase: AY601_1150, AY601_1637.
(2) Prephytoene diphosphate <=> 15-cis-Phytoene. Prephytoene diphosphate <=> Diphosphate + 15-cis-Phytoene (R04218, EC 2.5.1.32). Catalysed by 15-cis-phytoene synthase: AY601_1150, AY601_1637.
(3) 15-cis-Phytoene <=> 15,9'-dicis-Phytofluene. Reaction R09653. No gene is listed for this step.
(4) 15,9'-dicis-Phytofluene <=> 9,15,9'-tricis-zeta-Carotene. Reaction R09654. No gene is listed for this step.
(5) 9,15,9'-tricis-zeta-Carotene <=> 9,9'-dicis-zeta-Carotene. Reaction R09655. No gene is listed for this step.
(6) 9,9'-dicis-zeta-Carotene <=> 7,9,9'-tricis-Neurosporene. Reaction R09656. No gene is listed for this step.
(7) 7,9,9'-tricis-Neurosporene <=> 7,9,7',9'-tetracis-Lycopene. Reaction R09658. No gene is listed for this step.
(8) 7,9,7',9'-tetracis-Lycopene <=> Lycopene. Reaction R07512. No gene is listed for this step.
(9) From the product of step 2: 15-cis-Phytoene <=> all-trans-Phytofluene. 15-cis-Phytoene + Acceptor <=> all-trans-Phytofluene + Reduced acceptor (R09692, EC 1.3.99.28, 1.3.99.29, 1.3.99.31). Catalysed by phytoene desaturase: AY601_1636.
(10) all-trans-Phytofluene <=> all-trans-zeta-Carotene. all-trans-Phytofluene + Acceptor <=> all-trans-zeta-Carotene + Reduced acceptor (R04787, EC 1.3.99.28, 1.3.99.29, 1.3.99.31). Catalysed by phytoene desaturase: AY601_1636.
(11) all-trans-zeta-Carotene <=> all-trans-Neurosporene. all-trans-zeta-Carotene + Reduced acceptor + Oxygen <=> all-trans-Neurosporene + 2 H2O + Acceptor (R04798, EC 1.3.99.26, 1.3.99.28, 1.3.99.31). Catalysed by phytoene desaturase: AY601_1636.
(12) all-trans-Neurosporene <=> Lycopene. all-trans-Neurosporene + Reduced acceptor + Oxygen <=> Lycopene + Acceptor + 2 H2O (R04800, EC 1.3.99.26, 1.3.99.31). Catalysed by phytoene desaturase: AY601_1636.

## Menaquinone biosynthesis, futalosine pathway (module M00930, complete in this genome)
(1) Chorismate <=> 3-[(1-Carboxyvinyl)oxy]benzoate. Chorismate <=> 3-[(1-Carboxyvinyl)oxy]benzoate + H2O (R10666, EC 4.2.1.151). Catalysed by chorismate dehydratase: AY601_1706.
(2) 3-[(1-Carboxyvinyl)oxy]benzoate <=> 6-Amino-6-deoxyfutalosine. S-Adenosyl-L-methionine + 3-[(1-Carboxyvinyl)oxy]benzoate + H2O <=> 6-Amino-6-deoxyfutalosine + L-Methionine + HCO3- (R10667, EC 2.5.1.120). Catalysed by aminodeoxyfutalosine synthase: AY601_1708.
(3) 6-Amino-6-deoxyfutalosine <=> Futalosine. 6-Amino-6-deoxyfutalosine + H2O <=> Futalosine + Ammonia (R10695, EC 3.5.4.40). Catalysed by aminodeoxyfutalosine deaminase: AY601_4587.
(4) Futalosine <=> Dehypoxanthine futalosine. Futalosine + H2O <=> Dehypoxanthine futalosine + Hypoxanthine (R08587, EC 3.2.2.26). Catalysed by futalosine hydrolase: AY601_4379.
(5) Dehypoxanthine futalosine <=> Cyclic dehypoxanthine futalosine. Dehypoxanthine futalosine + S-Adenosyl-L-methionine <=> Cyclic dehypoxanthine futalosine + 5'-Deoxyadenosine + L-Methionine (R08588, EC 1.21.98.1). Catalysed by cyclic dehypoxanthinyl futalosine synthase: AY601_2534.
(6) Cyclic dehypoxanthine futalosine <=> 1,4-Dihydroxy-6-naphthoate. Cyclic dehypoxanthine futalosine <=> 1,4-Dihydroxy-6-naphthoate + Glycerone (R08589, EC 4.1.99.29). Catalysed by 5,8-dihydroxy-2-naphthoate synthase: AY601_4378.

## Guanine ribonucleotide biosynthesis, IMP => GDP,GTP (module M00050, complete in this genome)
(1) IMP <=> Xanthosine 5'-phosphate. IMP + NAD+ + H2O <=> Xanthosine 5'-phosphate + NADH + H+ (R01130, EC 1.1.1.205). Catalysed by IMP dehydrogenase: AY601_1123, AY601_2530.
(2) Xanthosine 5'-phosphate <=> GMP. ATP + Xanthosine 5'-phosphate + Ammonia <=> AMP + Diphosphate + GMP (R01230, EC 6.3.5.2). Catalysed by GMP synthase (glutamine-hydrolysing): AY601_3357. Alternatively: ATP + Xanthosine 5'-phosphate + L-Glutamine + H2O <=> AMP + Diphosphate + GMP + L-Glutamate (R01231, EC 6.3.5.2). Catalysed by GMP synthase (glutamine-hydrolysing): AY601_3357.
(3) GMP <=> GDP. ATP + GMP <=> ADP + GDP (R00332, EC 2.7.4.8). Catalysed by guanylate kinase: AY601_4320.
(4) GDP <=> GTP. ATP + GDP <=> ADP + GTP (R00330, EC 2.7.4.6). Catalysed by nucleoside-diphosphate kinase: AY601_3673.

## Pyrimidine ribonucleotide biosynthesis, UMP => UDP/UTP,CDP/CTP (module M00052, complete in this genome)
(1) UMP <=> UDP. ATP + UMP <=> ADP + UDP (R00158, EC 2.7.4.22). Catalysed by uridylate kinase: AY601_4010.
(2) UDP <=> UTP. ATP + UDP <=> ADP + UTP (R00156, EC 2.7.4.6). Catalysed by nucleoside-diphosphate kinase: AY601_3673.
(3) UTP <=> CTP. ATP + UTP + Ammonia <=> ADP + Orthophosphate + CTP (R00571, EC 6.3.4.2). Catalysed by CTP synthase: AY601_0637. Alternatively: ATP + UTP + L-Glutamine + H2O <=> ADP + Orthophosphate + CTP + L-Glutamate (R00573, EC 6.3.4.2). Catalysed by CTP synthase: AY601_0637.
(4) CTP <=> CDP. ATP + CDP <=> ADP + CTP (R00570, EC 2.7.4.6). Catalysed by nucleoside-diphosphate kinase: AY601_3673.

## ADP-LDmanHep biosynthesis, sedoheptulose-7P => ADP-LDmanHep (module M00064, complete in this genome)
(1) Sedoheptulose 7-phosphate <=> D-glycero-beta-D-manno-Heptose 7-phosphate (R05645, EC 5.3.1.28). Catalysed by D-sedoheptulose 7-phosphate isomerase: AY601_0246, AY601_2839.
(2) D-glycero-beta-D-manno-Heptose 7-phosphate <=> D-glycero-beta-D-manno-Heptose 1,7-bisphosphate. ATP + D-glycero-beta-D-manno-Heptose 7-phosphate <=> ADP + D-glycero-beta-D-manno-Heptose 1,7-bisphosphate (R05646, EC 2.7.1.167). Catalysed by D-beta-D-heptose 7-phosphate kinase / D-beta-D-heptose 1-phosphate adenosyltransferase: AY601_2842; D-glycero-beta-D-manno-heptose-7-phosphate kinase: AY601_0247.
(3) D-glycero-beta-D-manno-Heptose 1,7-bisphosphate <=> D-glycero-beta-D-manno-Heptose 1-phosphate. D-glycero-beta-D-manno-Heptose 1,7-bisphosphate + H2O <=> D-glycero-beta-D-manno-Heptose 1-phosphate + Orthophosphate (R05647, EC 3.1.3.82). Catalysed by D-glycero-D-manno-heptose 1,7-bisphosphate phosphatase: AY601_1390.
(4) D-glycero-beta-D-manno-Heptose 1-phosphate <=> ADP-D-glycero-beta-D-manno-heptose. ATP + D-glycero-beta-D-manno-Heptose 1-phosphate <=> Diphosphate + ADP-D-glycero-beta-D-manno-heptose (R05644, EC 2.7.7.70). Catalysed by D-beta-D-heptose 7-phosphate kinase / D-beta-D-heptose 1-phosphate adenosyltransferase: AY601_2842; D-glycero-beta-D-manno-heptose 1-phosphate adenylyltransferase: AY601_0245.
(5) ADP-D-glycero-beta-D-manno-heptose <=> ADP-L-glycero-beta-D-manno-heptose (R05176, EC 5.1.3.20). Catalysed by ADP-L-glycero-D-manno-heptose 6-epimerase: AY601_2841.

## NAD biosynthesis, aspartate => quinolinate => NAD (module M00115, complete in this genome)
(1) L-Aspartate <=> Iminoaspartate. L-Aspartate + Oxygen <=> Iminoaspartate + Hydrogen peroxide (R00481, EC 1.4.3.16). Catalysed by L-aspartate oxidase: AY601_4213.
(2) Iminoaspartate <=> Quinolinate. Quinolinate + 2 H2O + Orthophosphate <=> Iminoaspartate + Glycerone phosphate (R04292, EC 2.5.1.72). Catalysed by quinolinate synthase: AY601_4211.
(3) Quinolinate <=> Nicotinate D-ribonucleotide. Nicotinate D-ribonucleotide + Diphosphate + CO2 <=> Quinolinate + 5-Phospho-alpha-D-ribose 1-diphosphate (R03348, EC 2.4.2.19). Catalysed by nicotinate-nucleotide pyrophosphorylase (carboxylating): AY601_3289.
(4) Nicotinate D-ribonucleotide <=> Deamino-NAD+. ATP + Nicotinate D-ribonucleotide <=> Diphosphate + Deamino-NAD+ (R03005, EC 2.7.7.18). Catalysed by nicotinate-nucleotide adenylyltransferase: AY601_4319.
(5) Deamino-NAD+ <=> NAD+. ATP + Deamino-NAD+ + L-Glutamine + H2O <=> AMP + Diphosphate + NAD+ + L-Glutamate (R00257, EC 6.3.5.1). Catalysed by NAD+ synthase (glutamine-hydrolysing): AY601_3773.

## Pantothenate biosynthesis, valine/L-aspartate => pantothenate (module M00119, complete in this genome)
(1) L-Valine <=> 3-Methyl-2-oxobutanoic acid. Reaction R01214 (AY601_3267, AY601_3872, AY601_5014), as in step 5 of module M00019.
(2) 3-Methyl-2-oxobutanoic acid <=> 2-Dehydropantoate. 5,10-Methylenetetrahydrofolate + 3-Methyl-2-oxobutanoic acid + H2O <=> Tetrahydrofolate + 2-Dehydropantoate (R01226, EC 2.1.2.11). Catalysed by 3-methyl-2-oxobutanoate hydroxymethyltransferase: AY601_3541.
(3) 2-Dehydropantoate <=> (R)-Pantoate. (R)-Pantoate + NADP+ <=> 2-Dehydropantoate + NADPH + H+ (R02472, EC 1.1.1.169). Catalysed by 2-dehydropantoate 2-reductase: AY601_1293.
(4) New starting compound: L-Aspartate <=> beta-Alanine. L-Aspartate <=> beta-Alanine + CO2 (R00489, EC 4.1.1.11). Catalysed by aspartate 1-decarboxylase: AY601_3987.
(5) (R)-Pantoate + beta-Alanine <=> Pantothenate. ATP + (R)-Pantoate + beta-Alanine <=> AMP + Diphosphate + Pantothenate (R02473, EC 6.3.2.1). Catalysed by pantoate--beta-alanine ligase: AY601_3988.

## Coenzyme A biosynthesis, pantothenate => CoA (module M00120, complete in this genome)
(1) Pantothenate <=> D-4'-Phosphopantothenate. ATP + Pantothenate <=> ADP + D-4'-Phosphopantothenate (R03018, EC 2.7.1.33). Catalysed by type III pantothenate kinase: AY601_4503.
(2) D-4'-Phosphopantothenate <=> (R)-4'-Phosphopantothenoyl-L-cysteine. CTP + D-4'-Phosphopantothenate + L-Cysteine <=> CMP + Diphosphate + (R)-4'-Phosphopantothenoyl-L-cysteine (R04231, EC 6.3.2.5). Catalysed by phosphopantothenoylcysteine decarboxylase / phosphopantothenate---cysteine ligase: AY601_3319.
(3) (R)-4'-Phosphopantothenoyl-L-cysteine <=> Pantetheine 4'-phosphate. (R)-4'-Phosphopantothenoyl-L-cysteine <=> Pantetheine 4'-phosphate + CO2 (R03269, EC 4.1.1.36). Catalysed by phosphopantothenoylcysteine decarboxylase / phosphopantothenate---cysteine ligase: AY601_3319.
(4) Pantetheine 4'-phosphate <=> Dephospho-CoA. ATP + Pantetheine 4'-phosphate <=> Diphosphate + Dephospho-CoA (R03035, EC 2.7.7.3). Catalysed by pantetheine-phosphate adenylyltransferase: AY601_3018.
(5) Dephospho-CoA <=> CoA. ATP + Dephospho-CoA <=> ADP + CoA (R00130, EC 2.7.1.24). Catalysed by dephospho-CoA kinase: AY601_3092.

## Biotin biosynthesis, pimeloyl-ACP/CoA => biotin (module M00123, complete in this genome)
(1) Pimeloyl-[acyl-carrier protein] <=> 8-Amino-7-oxononanoate. Pimeloyl-[acyl-carrier protein] + L-Alanine <=> 8-Amino-7-oxononanoate + Acyl-carrier protein + CO2 (R10124, EC 2.3.1.47). Catalysed by 8-amino-7-oxononanoate synthase: AY601_0890.
(2) New starting compound: Pimeloyl-CoA <=> 8-Amino-7-oxononanoate. Pimeloyl-CoA + L-Alanine <=> 8-Amino-7-oxononanoate + CoA + CO2 (R03210, EC 2.3.1.47). Catalysed by 8-amino-7-oxononanoate synthase: AY601_0890.
(3) 8-Amino-7-oxononanoate <=> 7,8-Diaminononanoate. S-Adenosyl-L-methionine + 8-Amino-7-oxononanoate <=> S-Adenosyl-4-methylthio-2-oxobutanoate + 7,8-Diaminononanoate (R03231, EC 2.6.1.62). Catalysed by adenosylmethionine---8-amino-7-oxononanoate aminotransferase: AY601_0887.
(4) 7,8-Diaminononanoate <=> Dethiobiotin. ATP + 7,8-Diaminononanoate + CO2 <=> ADP + Orthophosphate + Dethiobiotin (R03182, EC 6.3.3.3). Catalysed by dethiobiotin synthetase: AY601_0889.
(5) Dethiobiotin <=> Biotin. Dethiobiotin + Sulfur donor + 2 S-Adenosyl-L-methionine + 2 e- + 2 H+ <=> Biotin + 2 L-Methionine + 2 5'-Deoxyadenosine (R01078, EC 2.8.1.6). Catalysed by biotin synthase: AY601_0888, AY601_1807.

## Methionine degradation (module M00035, complete in this genome)
(1) L-Methionine <=> S-Adenosyl-L-methionine. Orthophosphate + Diphosphate + S-Adenosyl-L-methionine <=> ATP + L-Methionine + H2O (R00177, EC 2.5.1.6). Catalysed by S-adenosylmethionine synthetase: AY601_4431.
(2) S-Adenosyl-L-methionine <=> S-Adenosyl-L-homocysteine. S-Adenosyl-L-methionine + DNA cytosine <=> S-Adenosyl-L-homocysteine + 5-Methylcytosine in DNA (R04858, EC 2.1.1.37). Catalysed by DNA (cytosine-5)-methyltransferase 1: AY601_2002, AY601_2927.
(3) S-Adenosyl-L-homocysteine <=> L-Homocysteine. S-Adenosyl-L-homocysteine + H2O <=> Adenosine + L-Homocysteine (R00192, EC 3.13.2.1). Catalysed by adenosylhomocysteinase: AY601_4753.
(4) L-Serine + L-Homocysteine <=> L-Cystathionine. L-Serine + L-Homocysteine <=> L-Cystathionine + H2O (R01290, EC 4.2.1.22). Catalysed by cystathionine beta-synthase: AY601_3057.

## Adenine ribonucleotide biosynthesis, IMP => ADP,ATP (module M00049, complete in this genome)
(1) IMP <=> N6-(1,2-Dicarboxyethyl)-AMP. GTP + IMP + L-Aspartate <=> GDP + Orthophosphate + N6-(1,2-Dicarboxyethyl)-AMP (R01135, EC 6.3.4.4). Catalysed by adenylosuccinate synthase: AY601_1896, AY601_3285.
(2) N6-(1,2-Dicarboxyethyl)-AMP <=> AMP. N6-(1,2-Dicarboxyethyl)-AMP <=> Fumarate + AMP (R01083, EC 4.3.2.2). Catalysed by adenylosuccinate lyase: AY601_0360.
(3) AMP <=> ADP. ATP + AMP <=> 2 ADP (R00127, EC 2.7.4.3). Catalysed by adenylate kinase: AY601_5038.
(4) ADP <=> ATP. ATP + NDP <=> ADP + Nucleoside triphosphate (R00331, EC 2.7.4.6). Catalysed by nucleoside-diphosphate kinase: AY601_3673.

## CMP-KDO biosynthesis, ribulose-5P => CMP-KDO (module M00063, complete in this genome)
(1) D-Ribulose 5-phosphate <=> D-Arabinose 5-phosphate. D-Arabinose 5-phosphate <=> D-Ribulose 5-phosphate (R01530, EC 5.3.1.13). Catalysed by arabinose-5-phosphate isomerase: AY601_1303.
(2) D-Arabinose 5-phosphate <=> 3-Deoxy-D-manno-octulosonate 8-phosphate. 3-Deoxy-D-manno-octulosonate 8-phosphate + Orthophosphate <=> Phosphoenolpyruvate + D-Arabinose 5-phosphate + H2O (R03254, EC 2.5.1.55). Catalysed by 2-dehydro-3-deoxyphosphooctonate aldolase (KDO 8-P synthase): AY601_1305.
(3) 3-Deoxy-D-manno-octulosonate 8-phosphate <=> 3-Deoxy-D-manno-octulosonate. 3-Deoxy-D-manno-octulosonate 8-phosphate + H2O <=> 3-Deoxy-D-manno-octulosonate + Orthophosphate (R03350, EC 3.1.3.45). Catalysed by 3-deoxy-D-manno-octulosonate 8-phosphate phosphatase (KDO 8-P phosphatase): AY601_0104.
(4) 3-Deoxy-D-manno-octulosonate <=> CMP-3-deoxy-D-manno-octulosonate. CTP + 3-Deoxy-D-manno-octulosonate <=> Diphosphate + CMP-3-deoxy-D-manno-octulosonate (R03351, EC 2.7.7.38). Catalysed by 3-deoxy-manno-octulosonate cytidylyltransferase (CMP-KDO synthetase): AY601_0639, AY601_2134.

## Formaldehyde assimilation, ribulose monophosphate pathway (module M00345, complete in this genome)
(1) D-Ribulose 5-phosphate + Formaldehyde <=> D-arabino-Hex-3-ulose 6-phosphate (R05338, EC 4.1.2.43). Catalysed by 3-hexulose-6-phosphate synthase: AY601_4886.
(2) D-arabino-Hex-3-ulose 6-phosphate <=> D-Fructose 6-phosphate (R05339, EC 5.3.1.27). Catalysed by 6-phospho-3-hexuloisomerase: AY601_4887.
(3) D-Fructose 6-phosphate <=> D-Fructose 1,6-bisphosphate. Reaction R00756 (AY601_0054, AY601_4178), as in step 3 of module M00001.
(4) D-Fructose 1,6-bisphosphate <=> D-Glyceraldehyde 3-phosphate. Reaction R01068 (AY601_2586, AY601_3077), as in step 4 of module M00001.

## Histidine degradation, histidine => N-formiminoglutamate => glutamate (module M00045, complete in this genome)
(1) L-Histidine <=> Urocanate. L-Histidine <=> Urocanate + Ammonia (R01168, EC 4.3.1.3). Catalysed by histidine ammonia-lyase: AY601_0477.
(2) Urocanate <=> 4-Imidazolone-5-propanoate. 4-Imidazolone-5-propanoate <=> Urocanate + H2O (R02914, EC 4.2.1.49). Catalysed by urocanate hydratase: AY601_0476.
(3) 4-Imidazolone-5-propanoate <=> N-Formimino-L-glutamate. 4-Imidazolone-5-propanoate + H2O <=> N-Formimino-L-glutamate (R02288, EC 3.5.2.7). Catalysed by imidazolonepropionase: AY601_0475.
(4) N-Formimino-L-glutamate <=> N-Formyl-L-glutamate. Reaction R02286. No gene is listed for this step.
(5) N-Formyl-L-glutamate <=> L-Glutamate. Reaction R00525. No gene is listed for this step.
* Alternative to steps 4-5: N-Formimino-L-glutamate <=> L-Glutamate. N-Formimino-L-glutamate + H2O <=> L-Glutamate + Formamide (R02285, EC 3.5.3.8). Catalysed by formiminoglutamase: AY601_0474, AY601_3868.

## Glycine cleavage system (module M00621, complete in this genome)
(1) Glycine + Lipoylprotein <=> [Protein]-S8-aminomethyldihydrolipoyllysine + CO2 (R03425, EC 1.4.4.2). Catalysed by glycine cleavage system P protein (glycine dehydrogenase): AY601_4750.
(2) [Protein]-S8-aminomethyldihydrolipoyllysine + Tetrahydrofolate <=> Dihydrolipoylprotein + 5,10-Methylenetetrahydrofolate + Ammonia (R04125, EC 2.1.2.10). Catalysed by glycine cleavage system T protein (aminomethyltransferase): AY601_3778.
(3) Dihydrolipoylprotein <=> Lipoylprotein. Dihydrolipoylprotein + NAD+ <=> Lipoylprotein + NADH + H+ (R03815, EC 1.8.1.4). Catalysed by dihydrolipoyl dehydrogenase: AY601_0334, AY601_4705.
(4) From the substrate of step 2: Glycine + Tetrahydrofolate <=> Ammonia + 5,10-Methylenetetrahydrofolate. Glycine + Tetrahydrofolate + NAD+ <=> 5,10-Methylenetetrahydrofolate + Ammonia + CO2 + NADH + H+ (R01221, EC 1.4.1.27). Catalysed by glycine cleavage system P protein (glycine dehydrogenase): AY601_4750; dihydrolipoyl dehydrogenase: AY601_0334, AY601_4705; glycine cleavage system T protein (aminomethyltransferase): AY601_3778; glycine cleavage system H protein: AY601_4602.

## Leucine biosynthesis, 2-oxoisovalerate => 2-oxoisocaproate (module M00432, complete in this genome)
(1) 3-Methyl-2-oxobutanoic acid + Acetyl-CoA <=> alpha-Isopropylmalate. alpha-Isopropylmalate + CoA <=> Acetyl-CoA + 3-Methyl-2-oxobutanoic acid + H2O (R01213, EC 2.3.3.13). Catalysed by 2-isopropylmalate synthase: AY601_5005.
